One subsystem of Rhodosporidium toruloides-GEM_v1.3.0 (SysBioChalmers/MESBcourse), a genome-scale metabolic model of Rhodotorula toruloides NP11: 75 reactions and 9 genes.
The model file names no subsystems; reactions are grouped by the subsystem or pathway that their identifiers have in BiGG, VMH, KEGG or MetaCyc, so a group may be only a fragment of its pathway.

1. IPS phospholipase C, EC 3.1.4.-
   7.53449 prot_M7WYQ3 [cytoplasm] + H2O [endoplasmic reticulum] + mannosylinositol phosphorylceramide A (C24) [endoplasmic reticulum] → ceramide-1 (C24) [endoplasmic reticulum] + mannose-1D-myo-inositol 1-phosphate [endoplasmic reticulum]
   Genes: RHTO_00160
   Note: Included by getModelFromHomology

2. ceramide-1 hydroxylase (24C), EC 1.-.-.-
   0.00225983 prot_M7X540 [cytoplasm] + ceramide-1 (C24) [endoplasmic reticulum] + H+ [endoplasmic reticulum] + NADPH [endoplasmic reticulum] + oxygen [endoplasmic reticulum] → ceramide-2 (C24) [endoplasmic reticulum] + H2O [endoplasmic reticulum] + NADP(+) [endoplasmic reticulum]
   Genes: RHTO_02938
   Rhea 33679; MetaNetX MNXR126673
   Note: Included by getModelFromHomology

3. IPS phospholipase C, EC 3.1.4.-
   7.47546 prot_M7WYQ3 [cytoplasm] + H2O [endoplasmic reticulum] + mannosylinositol phosphorylceramide A (C26) [endoplasmic reticulum] → ceramide-1 (C26) [endoplasmic reticulum] + mannose-1D-myo-inositol 1-phosphate [endoplasmic reticulum]
   Genes: RHTO_00160
   Note: Included by getModelFromHomology

4. ceramide-1 hydroxylase (26C), EC 1.-.-.-
   1.08605 prot_M7X540 [cytoplasm] + ceramide-1 (C26) [endoplasmic reticulum] + H+ [endoplasmic reticulum] + NADPH [endoplasmic reticulum] + oxygen [endoplasmic reticulum] → ceramide-2 (C26) [endoplasmic reticulum] + H2O [endoplasmic reticulum] + NADP(+) [endoplasmic reticulum]
   Genes: RHTO_02938
   Rhea 33599; MetaNetX MNXR126661
   Note: Included by getModelFromHomology

5. IPS phospholipase C, EC 3.1.4.-
   7.99733 prot_M7WYQ3 [cytoplasm] + H2O [endoplasmic reticulum] + mannosylinositol phosphorylceramide B' (C24) [endoplasmic reticulum] → ceramide-2' (C24) [endoplasmic reticulum] + mannose-1D-myo-inositol 1-phosphate [endoplasmic reticulum]
   Genes: RHTO_00160
   Note: Included by getModelFromHomology

6. IPS phospholipase C, EC 3.1.4.-
   7.90591 prot_M7WYQ3 [cytoplasm] + H2O [endoplasmic reticulum] + mannosylinositol phosphorylceramide B' (C26) [endoplasmic reticulum] → ceramide-2' (C26) [endoplasmic reticulum] + mannose-1D-myo-inositol 1-phosphate [endoplasmic reticulum]
   Genes: RHTO_00160
   Note: Included by getModelFromHomology

7. IPS phospholipase C, EC 3.1.4.-
   8.02088 prot_M7WYQ3 [cytoplasm] + H2O [endoplasmic reticulum] + mannosylinositol phosphorylceramide B (C24) [endoplasmic reticulum] → ceramide-2 (C24) [endoplasmic reticulum] + mannose-1D-myo-inositol 1-phosphate [endoplasmic reticulum]
   Genes: RHTO_00160
   Note: Included by getModelFromHomology

8. IPS phospholipase C, EC 3.1.4.-
   7.92748 prot_M7WYQ3 [cytoplasm] + H2O [endoplasmic reticulum] + mannosylinositol phosphorylceramide B (C26) [endoplasmic reticulum] → ceramide-2 (C26) [endoplasmic reticulum] + mannose-1D-myo-inositol 1-phosphate [endoplasmic reticulum]
   Genes: RHTO_00160
   Note: Included by getModelFromHomology

9. IPS phospholipase C, EC 3.1.4.-
   8.60999 prot_M7WYQ3 [cytoplasm] + H2O [endoplasmic reticulum] + mannosylinositol phosphorylceramide C (C24) [endoplasmic reticulum] → ceramide-3 (C24) [endoplasmic reticulum] + mannose-1D-myo-inositol 1-phosphate [endoplasmic reticulum]
   Genes: RHTO_00160
   Note: Included by getModelFromHomology

10. IPS phospholipase C, EC 3.1.4.-
   8.47215 prot_M7WYQ3 [cytoplasm] + H2O [endoplasmic reticulum] + mannosylinositol phosphorylceramide C (C26) [endoplasmic reticulum] → ceramide-3 (C26) [endoplasmic reticulum] + mannose-1D-myo-inositol 1-phosphate [endoplasmic reticulum]
   Genes: RHTO_00160
   Note: Included by getModelFromHomology

11. IPS phospholipase C, EC 3.1.4.-
   8.59019 prot_M7WYQ3 [cytoplasm] + H2O [endoplasmic reticulum] + mannosylinositol phosphorylceramide D (C24) [endoplasmic reticulum] → ceramide-4 (C24) [endoplasmic reticulum] + mannose-1D-myo-inositol 1-phosphate [endoplasmic reticulum]
   Genes: RHTO_00160
   Note: Included by getModelFromHomology

12. IPS phospholipase C, EC 3.1.4.-
   8.45461 prot_M7WYQ3 [cytoplasm] + H2O [endoplasmic reticulum] + mannosylinositol phosphorylceramide D (C26) [endoplasmic reticulum] → ceramide-4 (C26) [endoplasmic reticulum] + mannose-1D-myo-inositol 1-phosphate [endoplasmic reticulum]
   Genes: RHTO_00160
   Note: Included by getModelFromHomology

13. IPS phospholipase C, EC 3.1.4.-
   7.52495 prot_M7WYQ3 [cytoplasm] + H2O [endoplasmic reticulum] + inositol phosphomannosylinositol phosphoceramide A (C24) [endoplasmic reticulum] → ceramide-1 (C24) [endoplasmic reticulum] + mannose-(1D-myo-inositol 1-phosphate)2 [endoplasmic reticulum]
   Genes: RHTO_00160
   Note: Included by getModelFromHomology

14. IPS phospholipase C, EC 3.1.4.-
   7.47375 prot_M7WYQ3 [cytoplasm] + H2O [endoplasmic reticulum] + inositol phosphomannosylinositol phosphoceramide A (C26) [endoplasmic reticulum] → ceramide-1 (C26) [endoplasmic reticulum] + mannose-(1D-myo-inositol 1-phosphate)2 [endoplasmic reticulum]
   Genes: RHTO_00160
   Note: Included by getModelFromHomology

15. IPS phospholipase C, EC 3.1.4.-
   7.92748 prot_M7WYQ3 [cytoplasm] + H2O [endoplasmic reticulum] + inositol phosphomannosylinositol phosphoceramide B' (C24) [endoplasmic reticulum] → ceramide-2' (C24) [endoplasmic reticulum] + mannose-(1D-myo-inositol 1-phosphate)2 [endoplasmic reticulum]
   Genes: RHTO_00160
   Note: Included by getModelFromHomology

16. IPS phospholipase C, EC 3.1.4.-
   7.85129 prot_M7WYQ3 [cytoplasm] + H2O [endoplasmic reticulum] + inositol phosphomannosylinositol phosphoceramide B' (C26) [endoplasmic reticulum] → ceramide-2' (C26) [endoplasmic reticulum] + mannose-(1D-myo-inositol 1-phosphate)2 [endoplasmic reticulum]
   Genes: RHTO_00160
   Note: Included by getModelFromHomology

17. IPS phospholipase C, EC 3.1.4.-
   7.94773 prot_M7WYQ3 [cytoplasm] + H2O [endoplasmic reticulum] + inositol phosphomannosylinositol phosphoceramide B (C24) [endoplasmic reticulum] → ceramide-2 (C24) [endoplasmic reticulum] + mannose-(1D-myo-inositol 1-phosphate)2 [endoplasmic reticulum]
   Genes: RHTO_00160
   Note: Included by getModelFromHomology

18. IPS phospholipase C, EC 3.1.4.-
   7.8702 prot_M7WYQ3 [cytoplasm] + H2O [endoplasmic reticulum] + inositol phosphomannosylinositol phosphoceramide B (C26) [endoplasmic reticulum] → ceramide-2 (C26) [endoplasmic reticulum] + mannose-(1D-myo-inositol 1-phosphate)2 [endoplasmic reticulum]
   Genes: RHTO_00160
   Note: Included by getModelFromHomology

19. IPS phospholipase C, EC 3.1.4.-
   8.45571 prot_M7WYQ3 [cytoplasm] + H2O [endoplasmic reticulum] + inositol phosphomannosylinositol phosphoceramide C (C24) [endoplasmic reticulum] → ceramide-3 (C24) [endoplasmic reticulum] + mannose-(1D-myo-inositol 1-phosphate)2 [endoplasmic reticulum]
   Genes: RHTO_00160
   Note: Included by getModelFromHomology

20. IPS phospholipase C, EC 3.1.4.-
   7.69054 prot_M7WYQ3 [cytoplasm] + H2O [endoplasmic reticulum] + inositol phosphomannosylinositol phosphoceramide C (C26) [endoplasmic reticulum] → ceramide-3 (C26) [endoplasmic reticulum] + mannose-(1D-myo-inositol 1-phosphate)2 [endoplasmic reticulum]
   Genes: RHTO_00160
   Note: Included by getModelFromHomology

21. IPS phospholipase C, EC 3.1.4.-
   8.43933 prot_M7WYQ3 [cytoplasm] + H2O [endoplasmic reticulum] + inositol phosphomannosylinositol phosphoceramide D (C24) [endoplasmic reticulum] → ceramide-4 (C24) [endoplasmic reticulum] + mannose-(1D-myo-inositol 1-phosphate)2 [endoplasmic reticulum]
   Genes: RHTO_00160
   Note: Included by getModelFromHomology

22. IPS phospholipase C, EC 3.1.4.-
   8.33015 prot_M7WYQ3 [cytoplasm] + H2O [endoplasmic reticulum] + inositol phosphomannosylinositol phosphoceramide D (C26) [endoplasmic reticulum] → ceramide-4 (C26) [endoplasmic reticulum] + mannose-(1D-myo-inositol 1-phosphate)2 [endoplasmic reticulum]
   Genes: RHTO_00160
   Note: Included by getModelFromHomology

23. IPS phospholipase C, EC 3.1.4.-
   6.83299 prot_M7WYQ3 [cytoplasm] + H2O [mitochondrion] + inositol-P-ceramide A (C24) [mitochondrion] → 1D-myo-inositol 3-phosphate [mitochondrion] + ceramide-1 (C24) [mitochondrion]
   Genes: RHTO_00160
   Note: Included by getModelFromHomology

24. IPS phospholipase C, EC 3.1.4.-
   7.21348 prot_M7WYQ3 [cytoplasm] + H2O [mitochondrion] + inositol-P-ceramide A (C26) [mitochondrion] → 1D-myo-inositol 3-phosphate [mitochondrion] + ceramide-1 (C26) [mitochondrion]
   Genes: RHTO_00160
   Note: Included by getModelFromHomology

25. IPS phospholipase C, EC 3.1.4.-
   7.74338 prot_M7WYQ3 [cytoplasm] + H2O [mitochondrion] + inositol-P-ceramide B' (C24) [mitochondrion] → 1D-myo-inositol 3-phosphate [mitochondrion] + ceramide-2' (C24) [mitochondrion]
   Genes: RHTO_00160
   Note: Included by getModelFromHomology

26. IPS phospholipase C, EC 3.1.4.-
   7.7005 prot_M7WYQ3 [cytoplasm] + H2O [mitochondrion] + inositol-P-ceramide B' (C26) [mitochondrion] → 1D-myo-inositol 3-phosphate [mitochondrion] + ceramide-2' (C26) [mitochondrion]
   Genes: RHTO_00160
   Note: Included by getModelFromHomology

27. IPS phospholipase C, EC 3.1.4.-
   7.76916 prot_M7WYQ3 [cytoplasm] + H2O [mitochondrion] + inositol-P-ceramide B (C24) [mitochondrion] → 1D-myo-inositol 3-phosphate [mitochondrion] + ceramide-2 (C24) [mitochondrion]
   Genes: RHTO_00160
   Note: Included by getModelFromHomology

28. IPS phospholipase C, EC 3.1.4.-
   7.72508 prot_M7WYQ3 [cytoplasm] + H2O [mitochondrion] + inositol-P-ceramide B (C26) [mitochondrion] → 1D-myo-inositol 3-phosphate [mitochondrion] + ceramide-2 (C26) [mitochondrion]
   Genes: RHTO_00160
   Note: Included by getModelFromHomology

29. IPS phospholipase C, EC 3.1.4.-
   8.41976 prot_M7WYQ3 [cytoplasm] + H2O [mitochondrion] + inositol-P-ceramide C (C24) [mitochondrion] → 1D-myo-inositol 3-phosphate [mitochondrion] + ceramide-3 (C24) [mitochondrion]
   Genes: RHTO_00160
   Note: Included by getModelFromHomology

30. IPS phospholipase C, EC 3.1.4.-
   8.34824 prot_M7WYQ3 [cytoplasm] + H2O [mitochondrion] + inositol-P-ceramide C (C26) [mitochondrion] → 1D-myo-inositol 3-phosphate [mitochondrion] + ceramide-3 (C26) [mitochondrion]
   Genes: RHTO_00160
   Note: Included by getModelFromHomology

31. IPS phospholipase C, EC 3.1.4.-
   7.86878 prot_M7WYQ3 [cytoplasm] + H2O [mitochondrion] + inositol-P-ceramide D (C24) [mitochondrion] → 1D-myo-inositol 3-phosphate [mitochondrion] + ceramide-4 (C24) [mitochondrion]
   Genes: RHTO_00160
   Note: Included by getModelFromHomology

32. IPS phospholipase C, EC 3.1.4.-
   7.82123 prot_M7WYQ3 [cytoplasm] + H2O [mitochondrion] + inositol-P-ceramide D (C26) [mitochondrion] → 1D-myo-inositol 3-phosphate [mitochondrion] + ceramide-4 (C26) [mitochondrion]
   Genes: RHTO_00160
   Note: Included by getModelFromHomology

33. IPS phospholipase C, EC 3.1.4.-
   7.53449 prot_M7WYQ3 [cytoplasm] + H2O [mitochondrion] + mannosylinositol phosphorylceramide A (C24) [mitochondrion] → ceramide-1 (C24) [mitochondrion] + mannose-1D-myo-inositol 1-phosphate [mitochondrion]
   Genes: RHTO_00160
   Note: Included by getModelFromHomology

34. IPS phospholipase C, EC 3.1.4.-
   7.47546 prot_M7WYQ3 [cytoplasm] + H2O [mitochondrion] + mannosylinositol phosphorylceramide A (C26) [mitochondrion] → ceramide-1 (C26) [mitochondrion] + mannose-1D-myo-inositol 1-phosphate [mitochondrion]
   Genes: RHTO_00160
   Note: Included by getModelFromHomology

35. IPS phospholipase C, EC 3.1.4.-
   7.99733 prot_M7WYQ3 [cytoplasm] + H2O [mitochondrion] + mannosylinositol phosphorylceramide B' (C24) [mitochondrion] → ceramide-2' (C24) [mitochondrion] + mannose-1D-myo-inositol 1-phosphate [mitochondrion]
   Genes: RHTO_00160
   Note: Included by getModelFromHomology

36. IPS phospholipase C, EC 3.1.4.-
   7.90591 prot_M7WYQ3 [cytoplasm] + H2O [mitochondrion] + mannosylinositol phosphorylceramide B' (C26) [mitochondrion] → ceramide-2' (C26) [mitochondrion] + mannose-1D-myo-inositol 1-phosphate [mitochondrion]
   Genes: RHTO_00160
   Note: Included by getModelFromHomology

37. IPS phospholipase C, EC 3.1.4.-
   8.02088 prot_M7WYQ3 [cytoplasm] + H2O [mitochondrion] + mannosylinositol phosphorylceramide B (C24) [mitochondrion] → ceramide-2 (C24) [mitochondrion] + mannose-1D-myo-inositol 1-phosphate [mitochondrion]
   Genes: RHTO_00160
   Note: Included by getModelFromHomology

38. IPS phospholipase C, EC 3.1.4.-
   7.92748 prot_M7WYQ3 [cytoplasm] + H2O [mitochondrion] + mannosylinositol phosphorylceramide B (C26) [mitochondrion] → ceramide-2 (C26) [mitochondrion] + mannose-1D-myo-inositol 1-phosphate [mitochondrion]
   Genes: RHTO_00160
   Note: Included by getModelFromHomology

39. IPS phospholipase C, EC 3.1.4.-
   8.60999 prot_M7WYQ3 [cytoplasm] + H2O [mitochondrion] + mannosylinositol phosphorylceramide C (C24) [mitochondrion] → ceramide-3 (C24) [mitochondrion] + mannose-1D-myo-inositol 1-phosphate [mitochondrion]
   Genes: RHTO_00160
   Note: Included by getModelFromHomology

40. IPS phospholipase C, EC 3.1.4.-
   8.47215 prot_M7WYQ3 [cytoplasm] + H2O [mitochondrion] + mannosylinositol phosphorylceramide C (C26) [mitochondrion] → ceramide-3 (C26) [mitochondrion] + mannose-1D-myo-inositol 1-phosphate [mitochondrion]
   Genes: RHTO_00160
   Note: Included by getModelFromHomology

41. IPS phospholipase C, EC 3.1.4.-
   8.59019 prot_M7WYQ3 [cytoplasm] + H2O [mitochondrion] + mannosylinositol phosphorylceramide D (C24) [mitochondrion] → ceramide-4 (C24) [mitochondrion] + mannose-1D-myo-inositol 1-phosphate [mitochondrion]
   Genes: RHTO_00160
   Note: Included by getModelFromHomology

42. IPS phospholipase C, EC 3.1.4.-
   8.45461 prot_M7WYQ3 [cytoplasm] + H2O [mitochondrion] + mannosylinositol phosphorylceramide D (C26) [mitochondrion] → ceramide-4 (C26) [mitochondrion] + mannose-1D-myo-inositol 1-phosphate [mitochondrion]
   Genes: RHTO_00160
   Note: Included by getModelFromHomology

43. IPS phospholipase C, EC 3.1.4.-
   7.52495 prot_M7WYQ3 [cytoplasm] + H2O [mitochondrion] + inositol phosphomannosylinositol phosphoceramide A (C24) [mitochondrion] → ceramide-1 (C24) [mitochondrion] + mannose-(1D-myo-inositol 1-phosphate)2 [mitochondrion]
   Genes: RHTO_00160
   Note: Included by getModelFromHomology

44. IPS phospholipase C, EC 3.1.4.-
   7.47375 prot_M7WYQ3 [cytoplasm] + H2O [mitochondrion] + inositol phosphomannosylinositol phosphoceramide A (C26) [mitochondrion] → ceramide-1 (C26) [mitochondrion] + mannose-(1D-myo-inositol 1-phosphate)2 [mitochondrion]
   Genes: RHTO_00160
   Note: Included by getModelFromHomology

45. IPS phospholipase C, EC 3.1.4.-
   7.92748 prot_M7WYQ3 [cytoplasm] + H2O [mitochondrion] + inositol phosphomannosylinositol phosphoceramide B' (C24) [mitochondrion] → ceramide-2' (C24) [mitochondrion] + mannose-(1D-myo-inositol 1-phosphate)2 [mitochondrion]
   Genes: RHTO_00160
   Note: Included by getModelFromHomology

46. IPS phospholipase C, EC 3.1.4.-
   7.85129 prot_M7WYQ3 [cytoplasm] + H2O [mitochondrion] + inositol phosphomannosylinositol phosphoceramide B' (C26) [mitochondrion] → ceramide-2' (C26) [mitochondrion] + mannose-(1D-myo-inositol 1-phosphate)2 [mitochondrion]
   Genes: RHTO_00160
   Note: Included by getModelFromHomology

47. IPS phospholipase C, EC 3.1.4.-
   7.94773 prot_M7WYQ3 [cytoplasm] + H2O [mitochondrion] + inositol phosphomannosylinositol phosphoceramide B (C24) [mitochondrion] → ceramide-2 (C24) [mitochondrion] + mannose-(1D-myo-inositol 1-phosphate)2 [mitochondrion]
   Genes: RHTO_00160
   Note: Included by getModelFromHomology

48. IPS phospholipase C, EC 3.1.4.-
   7.8702 prot_M7WYQ3 [cytoplasm] + H2O [mitochondrion] + inositol phosphomannosylinositol phosphoceramide B (C26) [mitochondrion] → ceramide-2 (C26) [mitochondrion] + mannose-(1D-myo-inositol 1-phosphate)2 [mitochondrion]
   Genes: RHTO_00160
   Note: Included by getModelFromHomology

49. IPS phospholipase C, EC 3.1.4.-
   8.45571 prot_M7WYQ3 [cytoplasm] + H2O [mitochondrion] + inositol phosphomannosylinositol phosphoceramide C (C24) [mitochondrion] → ceramide-3 (C24) [mitochondrion] + mannose-(1D-myo-inositol 1-phosphate)2 [mitochondrion]
   Genes: RHTO_00160
   Note: Included by getModelFromHomology

50. IPS phospholipase C, EC 3.1.4.-
   7.69054 prot_M7WYQ3 [cytoplasm] + H2O [mitochondrion] + inositol phosphomannosylinositol phosphoceramide C (C26) [mitochondrion] → ceramide-3 (C26) [mitochondrion] + mannose-(1D-myo-inositol 1-phosphate)2 [mitochondrion]
   Genes: RHTO_00160
   Note: Included by getModelFromHomology

51. IPS phospholipase C, EC 3.1.4.-
   8.43933 prot_M7WYQ3 [cytoplasm] + H2O [mitochondrion] + inositol phosphomannosylinositol phosphoceramide D (C24) [mitochondrion] → ceramide-4 (C24) [mitochondrion] + mannose-(1D-myo-inositol 1-phosphate)2 [mitochondrion]
   Genes: RHTO_00160
   Note: Included by getModelFromHomology

52. IPS phospholipase C, EC 3.1.4.-
   8.33015 prot_M7WYQ3 [cytoplasm] + H2O [mitochondrion] + inositol phosphomannosylinositol phosphoceramide D (C26) [mitochondrion] → ceramide-4 (C26) [mitochondrion] + mannose-(1D-myo-inositol 1-phosphate)2 [mitochondrion]
   Genes: RHTO_00160
   Note: Included by getModelFromHomology

53. IPS phospholipase C, EC 3.1.4.-
   6.83299 prot_M7WYQ3 [cytoplasm] + H2O [endoplasmic reticulum] + inositol-P-ceramide A (C24) [endoplasmic reticulum] → 1D-myo-inositol 1-phosphate [endoplasmic reticulum] + ceramide-1 (C24) [endoplasmic reticulum]
   Genes: RHTO_00160
   Note: Included by getModelFromHomology

54. IPS phospholipase C, EC 3.1.4.-
   7.21348 prot_M7WYQ3 [cytoplasm] + H2O [endoplasmic reticulum] + inositol-P-ceramide A (C26) [endoplasmic reticulum] → 1D-myo-inositol 1-phosphate [endoplasmic reticulum] + ceramide-1 (C26) [endoplasmic reticulum]
   Genes: RHTO_00160
   Note: Included by getModelFromHomology

55. IPS phospholipase C, EC 3.1.4.-
   7.74338 prot_M7WYQ3 [cytoplasm] + H2O [endoplasmic reticulum] + inositol-P-ceramide B' (C24) [endoplasmic reticulum] → 1D-myo-inositol 1-phosphate [endoplasmic reticulum] + ceramide-2' (C24) [endoplasmic reticulum]
   Genes: RHTO_00160
   Note: Included by getModelFromHomology

56. IPS phospholipase C, EC 3.1.4.-
   7.7005 prot_M7WYQ3 [cytoplasm] + H2O [endoplasmic reticulum] + inositol-P-ceramide B' (C26) [endoplasmic reticulum] → 1D-myo-inositol 1-phosphate [endoplasmic reticulum] + ceramide-2' (C26) [endoplasmic reticulum]
   Genes: RHTO_00160
   Note: Included by getModelFromHomology

57. IPS phospholipase C, EC 3.1.4.-
   7.76916 prot_M7WYQ3 [cytoplasm] + H2O [endoplasmic reticulum] + inositol-P-ceramide B (C24) [endoplasmic reticulum] → 1D-myo-inositol 1-phosphate [endoplasmic reticulum] + ceramide-2 (C24) [endoplasmic reticulum]
   Genes: RHTO_00160
   Note: Included by getModelFromHomology

58. IPS phospholipase C, EC 3.1.4.-
   7.72508 prot_M7WYQ3 [cytoplasm] + H2O [endoplasmic reticulum] + inositol-P-ceramide B (C26) [endoplasmic reticulum] → 1D-myo-inositol 1-phosphate [endoplasmic reticulum] + ceramide-2 (C26) [endoplasmic reticulum]
   Genes: RHTO_00160
   Note: Included by getModelFromHomology

59. IPS phospholipase C, EC 3.1.4.-
   8.41976 prot_M7WYQ3 [cytoplasm] + H2O [endoplasmic reticulum] + inositol-P-ceramide C (C24) [endoplasmic reticulum] → 1D-myo-inositol 1-phosphate [endoplasmic reticulum] + ceramide-3 (C24) [endoplasmic reticulum]
   Genes: RHTO_00160
   Note: Included by getModelFromHomology

60. IPS phospholipase C, EC 3.1.4.-
   8.34824 prot_M7WYQ3 [cytoplasm] + H2O [endoplasmic reticulum] + inositol-P-ceramide C (C26) [endoplasmic reticulum] → 1D-myo-inositol 1-phosphate [endoplasmic reticulum] + ceramide-3 (C26) [endoplasmic reticulum]
   Genes: RHTO_00160
   Note: Included by getModelFromHomology

61. IPS phospholipase C, EC 3.1.4.-
   7.86878 prot_M7WYQ3 [cytoplasm] + H2O [endoplasmic reticulum] + inositol-P-ceramide D (C24) [endoplasmic reticulum] → 1D-myo-inositol 1-phosphate [endoplasmic reticulum] + ceramide-4 (C24) [endoplasmic reticulum]
   Genes: RHTO_00160
   Note: Included by getModelFromHomology

62. IPS phospholipase C, EC 3.1.4.-
   7.82123 prot_M7WYQ3 [cytoplasm] + H2O [endoplasmic reticulum] + inositol-P-ceramide D (C26) [endoplasmic reticulum] → 1D-myo-inositol 1-phosphate [endoplasmic reticulum] + ceramide-4 (C26) [endoplasmic reticulum]
   Genes: RHTO_00160
   Note: Included by getModelFromHomology

63. serine palmitotransferase, EC 2.3.1.50
   13.5047 prot_M7WVB7 [cytoplasm] + 11.9055 prot_M7X121 [cytoplasm] + L-serine [endoplasmic reticulum] + palmitoyl-CoA [endoplasmic reticulum] → 3-ketosphinganine [endoplasmic reticulum] + CO2 [endoplasmic reticulum] + CoA [endoplasmic reticulum]
   Genes: RHTO_01432 and RHTO_06834
   Rhea 14761; KEGG R01281; MetaNetX MNXR104347;MNXR124940
   Note: Included by getModelFromHomology

64. 3-dehydrosphinganine reductase, EC 1.1.1.102
   9.78946 prot_M7XRW5 [cytoplasm] + 3-ketosphinganine [endoplasmic reticulum] + 2 H+ [endoplasmic reticulum] + NADPH [endoplasmic reticulum] → NADP(+) [endoplasmic reticulum] + sphinganine [endoplasmic reticulum]
   Genes: RHTO_07838
   Rhea 22640; KEGG R02978; MetaNetX MNXR94866;MNXR141066
   Note: Included by getModelFromHomology

65. ceramide-1 synthase (24C), EC 2.3.1.24
   217.629 prot_M7WTQ6 [cytoplasm] + sphinganine [endoplasmic reticulum] + tetracosanoyl-CoA [endoplasmic reticulum] → ceramide-1 (C24) [endoplasmic reticulum] + CoA [endoplasmic reticulum] + H+ [endoplasmic reticulum]
   Genes: RHTO_01531
   Rhea 33591; MetaNetX MNXR126659
   Note: Identified from homology to Yarrowia lipolytica

66. ceramide-1 synthase (26C), EC 2.3.1.24
   217.629 prot_M7WTQ6 [cytoplasm] + hexacosanoyl-CoA [endoplasmic reticulum] + sphinganine [endoplasmic reticulum] → ceramide-1 (C26) [endoplasmic reticulum] + CoA [endoplasmic reticulum] + H+ [endoplasmic reticulum]
   Genes: RHTO_01531
   Rhea 33351; MetaNetX MNXR126619
   Note: Identified from homology to Yarrowia lipolytica

67. phytosphingosine synthesis, EC 1.-.-.-
   1.19176 prot_M7X540 [cytoplasm] + H+ [endoplasmic reticulum] + NADPH [endoplasmic reticulum] + oxygen [endoplasmic reticulum] + sphinganine [endoplasmic reticulum] → H2O [endoplasmic reticulum] + NADP(+) [endoplasmic reticulum] + phytosphingosine [endoplasmic reticulum]
   Genes: RHTO_02938
   Rhea 33519; MetaNetX MNXR103263
   Note: Included by getModelFromHomology

68. ceramide-2 synthase (24C), EC 2.3.1.24
   217.629 prot_M7WTQ6 [cytoplasm] + phytosphingosine [endoplasmic reticulum] + tetracosanoyl-CoA [endoplasmic reticulum] → ceramide-2 (C24) [endoplasmic reticulum] + CoA [endoplasmic reticulum] + H+ [endoplasmic reticulum]
   Genes: RHTO_01531
   Rhea 33595; MetaNetX MNXR126660
   Note: Identified from homology to Yarrowia lipolytica

69. ceramide-2 synthase (26C), EC 2.3.1.24
   217.629 prot_M7WTQ6 [cytoplasm] + hexacosanoyl-CoA [endoplasmic reticulum] + phytosphingosine [endoplasmic reticulum] → ceramide-2 (C26) [endoplasmic reticulum] + CoA [endoplasmic reticulum] + H+ [endoplasmic reticulum]
   Genes: RHTO_01531
   Rhea 33339; MetaNetX MNXR126618
   Note: Identified from homology to Yarrowia lipolytica

70. sphingolipid long chain base kinase (phytosphingosine), EC 2.7.1.91
   422.756 prot_M7XII9 [cytoplasm] + ATP [endoplasmic reticulum] + phytosphingosine [endoplasmic reticulum] → ADP [endoplasmic reticulum] + H+ [endoplasmic reticulum] + phytosphingosine 1-phosphate [endoplasmic reticulum]
   Genes: RHTO_06753
   Rhea 33563; MetaNetX MNXR104440
   Note: Included by getModelFromHomology

71. Phytosphingosine phosphate lyase, EC 4.1.2.27
   3.4313 prot_M7XJD3 [cytoplasm] + phytosphingosine 1-phosphate [endoplasmic reticulum] → 2-hydroxyhexadecanal [endoplasmic reticulum] + O-phosphoethanolamine [endoplasmic reticulum]
   Genes: RHTO_06018
   Rhea 33511; MetaNetX MNXR103262
   Note: Included by getModelFromHomology

72. sphingoid base-phosphate phosphatase (phytosphingosine 1-phosphate), EC 3.1.3.-
   5.80185 prot_M7X6X6 [cytoplasm] + H2O [endoplasmic reticulum] + phytosphingosine 1-phosphate [endoplasmic reticulum] → phosphate [endoplasmic reticulum] + phytosphingosine [endoplasmic reticulum]
   Genes: RHTO_04435
   Rhea 33067; MetaNetX MNXR104281
   Note: Included by getModelFromHomology

73. sphingolipid long chain base kinase (sphinganine), EC 2.7.1.91
   422.756 prot_M7XII9 [cytoplasm] + ATP [endoplasmic reticulum] + sphinganine [endoplasmic reticulum] → ADP [endoplasmic reticulum] + H+ [endoplasmic reticulum] + sphinganine 1-phosphate [endoplasmic reticulum]
   Genes: RHTO_06753
   Rhea 15465; KEGG R02976; MetaNetX MNXR104439;MNXR141068
   Note: Included by getModelFromHomology

74. sphinganine phosphate lyase, EC 4.1.2.27
   3.86134 prot_M7XJD3 [cytoplasm] + sphinganine 1-phosphate [endoplasmic reticulum] → hexadecanal [endoplasmic reticulum] + O-phosphoethanolamine [endoplasmic reticulum]
   Genes: RHTO_06018
   Rhea 18593; KEGG R02464; MetaNetX MNXR104365
   Note: Included by getModelFromHomology

75. sphingoid base-phosphate phosphatase (sphinganine 1-phosphatase), EC 3.1.3.-
   5.50973 prot_M7X6X6 [cytoplasm] + H2O [endoplasmic reticulum] + sphinganine 1-phosphate [endoplasmic reticulum] → phosphate [endoplasmic reticulum] + sphinganine [endoplasmic reticulum]
   Genes: RHTO_04435
   Rhea 27514; KEGG R06520; MetaNetX MNXR104280
   Note: Included by getModelFromHomology

Subsystem: Sphingolipid metabolism